One subsystem of Listeria_monocytogenes_FSL_R2_561 (opencobra/cobratoolbox), a genome-scale metabolic model of Listeria monocytogenes: 11 reactions and 5 genes.

1. dCMP deaminase, EC 3.5.4.12
   H2O + H+ + dCMP <-> Ammonium + dUMP  (cytosol)
   Genes: 393126.8.peg.1562

2. 5'-nucleotidase (dUMP), EC 3.1.3.5, 3.1.3.89
   H2O + dUMP -> phosphate + Deoxyuridine  (cytosol)
   Genes: 393126.8.peg.131

3. dUTP diphosphatase, EC 3.6.1.-, 3.6.1.23, 3.6.1.9
   H2O + dUTP -> H+ + Diphosphate + dUMP  (cytosol)
   Genes: 393126.8.peg.1774

4. 5'-nucleotidase (UMP), EC 3.1.3.5
   H2O + UMP -> phosphate + Uridine  (cytosol)
   Genes: 393126.8.peg.131

5. pyrimidine-nucleoside phosphorylase (uracil), EC 2.4.2.2, 2.4.2.3
   phosphate + Uridine <-> uracil + alpha-D-Ribose 1-phosphate  (cytosol)
   Genes: 393126.8.peg.2079

6. pyrimidine nucleoside phosphorylase cytosine
   cytosine + alpha-D-Ribose 1-phosphate <-> phosphate + Cytidine  (cytosol)
   Genes: 393126.8.peg.2079

7. cytidine deaminase, EC 3.5.4.5
   H2O + H+ + Cytidine -> Ammonium + Uridine  (cytosol)
   Genes: 393126.8.peg.1541

8. 5'-nucleotidase (dCMP), EC 3.1.3.5, 3.1.3.89
   H2O + dCMP -> phosphate + Deoxycytidine  (cytosol)
   Genes: 393126.8.peg.131

9. deoxycytidine deaminase, EC 3.5.4.5
   H2O + H+ + Deoxycytidine -> Ammonium + Deoxyuridine  (cytosol)
   Genes: 393126.8.peg.1541

10. 5'-nucleotidase (CMP), EC 3.1.3.5, 3.1.3.91
   H2O + CMP -> phosphate + Cytidine  (cytosol)
   Genes: 393126.8.peg.131

11. 5'-nucleotidase (dTMP), EC 3.1.3.35, 3.1.3.5, 3.1.3.89
   H2O + dTMP -> phosphate + Thymidine  (cytosol)
   Genes: 393126.8.peg.131

Subsystem: Pyrimidine catabolism